ecoli_k12_genome (kshitijtandon/fisabio-gapseq-workshop): tetrahydropteridine recycling
Organism: an organism or community that the file does not name
5 reactions and 1 gene.

1. 4a-hydroxytetrahydrobiopterin hydro-lyase (rxn03236_c0), EC 4.2.1.96
   4a-Hydroxytetrahydrobiopterin ⇌ H2O + Dihydrobiopterin  (cytosol)

2. 5,6,7,8-tetrahydrobiopterin:NAD+ oxidoreductase (rxn01313_c0), EC 1.5.1.34
   H+ + NADH + Dihydrobiopterin ⇌ NAD + Tetrahydrobiopterin  (cytosol)
   Genes: NP_415110.1

3. 5,6,7,8-tetrahydrobiopterin:NADP+ oxidoreductase (rxn01314_c0), EC 1.5.1.34
   H+ + NADPH + Dihydrobiopterin ⇌ NADP + Tetrahydrobiopterin  (cytosol)
   Genes: NP_415110.1

4. 5,6,7,8-tetrahydropteridine:NAD+ oxidoreductase (rxn05087_c0), EC 1.5.1.34
   NAD + Tetrahydropteridine ⇌ H+ + NADH + Dihydropteridine  (cytosol)
   Genes: NP_415110.1

5. 5,6,7,8-tetrahydropteridine:NADP+ oxidoreductase (rxn05088_c0), EC 1.5.1.34
   NADP + Tetrahydropteridine ⇌ H+ + NADPH + Dihydropteridine  (cytosol)
   Genes: NP_415110.1